One subsystem of GCA_003086375-draft (mjrimon/Sulfolobus-panGEM), a genome-scale metabolic model of an organism or community that the file does not name: 24 reactions and 4 genes.

1. Butanoate:CoA ligase (AMP-forming), EC 6.2.1.2, 6.2.1.3
   ATP + CoA + Butyrate -> H+ + AMP + PPi + Butyryl-CoA  (cytosol)
   Genes: PVU70604.1

2. 3-Hydroxypropionyl-CoA hydro-lyase, EC 4.2.1.17
   3-Hydroxypropanoyl-CoA <-> H2O + Acrylyl-CoA  (cytosol)
   Genes: PVU70008.1

3. 3-Hydroxyisopentyl-CoA hydro-lyase, EC 4.2.1.17
   3-Hydroxyisovaleryl-CoA <-> H2O + H+ + Dimethylacryloyl-CoA  (cytosol)
   Genes: PVU70008.1

4. (S)-3-Hydroxydodecanoyl-CoA hydro-lyase, EC 4.2.1.17
   (S)-3-Hydroxydodecanoyl-CoA <-> H2O + (2E)-Dodecenoyl-CoA  (cytosol)
   Genes: PVU70008.1

5. (2S,3S)-3-Hydroxy-2-methylbutanoyl-CoA hydro-liase, EC 4.2.1.17
   2-methyl-3-hydroxy-butyryl-CoA <-> H2O + Tiglyl-CoA  (cytosol)
   Genes: PVU70008.1

6. Enoyl-CoA-hydratase-1, EC 4.2.1.17
   H2O + H+ + Tiglyl-CoA <-> 3-Hydroxy-2-methyl-butyryl-CoA  (cytosol)
   Genes: PVU70008.1

7. (S)-3-Hydroxyisobutyryl-CoA hydro-lyase, EC 4.2.1.17
   H2O + Methacrylyl-CoA <-> (S)-3-Hydroxyisobutyryl-CoA  (cytosol)
   Genes: PVU70008.1

8. (S)-3-Hydroxyhexadecanoyl-CoA hydro-lyase, EC 4.2.1.17
   (S)-3-Hydroxyhexadecanoyl-CoA <-> H2O + (2E)-Hexadecenoyl-CoA  (cytosol)
   Genes: PVU70008.1

9. (S)-3-Hydroxytetradecanoyl-CoA hydro-lyase, EC 4.2.1.17
   (S)-3-Hydroxytetradecanoyl-CoA <-> H2O + (2E)-Tetradecenoyl-CoA  (cytosol)
   Genes: PVU70008.1

10. (S)-Hydroxydecanoyl-CoA hydro-lyase, EC 4.2.1.17
   (S)-Hydroxydecanoyl-CoA <-> H2O + (2E)-Decenoyl-CoA  (cytosol)
   Genes: PVU70008.1

11. (S)-Hydroxyoctanoyl-CoA hydro-lyase, EC 4.2.1.17
   (S)-Hydroxyoctanoyl-CoA <-> H2O + (2E)-Octenoyl-CoA  (cytosol)
   Genes: PVU70008.1

12. (S)-Hydroxyhexanoyl-CoA hydro-lyase, EC 4.2.1.17
   (S)-Hydroxyhexanoyl-CoA <-> H2O + (2E)-Hexenoyl-CoA  (cytosol)
   Genes: PVU70008.1

13. cis-2-Methyl-5-isopropylhexa-2,5-dienoyl-CoA hydro-lyase, EC 4.2.1.17
   H2O + cis-2-Methyl-5-isopropylhexa-2,5-dienoyl-CoA <-> 3-Hydroxy-2,6-dimethyl-5-methylene-heptanoyl-CoA  (cytosol)
   Genes: PVU70008.1

14. trans-2-Methyl-5-isopropylhexa-2,5-dienoyl-CoA hydro-lyase, EC 4.2.1.17
   H2O + trans-2-Methyl-5-isopropylhexa-2,5-dienoyl-CoA <-> 3-Hydroxy-2,6-dimethyl-5-methylene-heptanoyl-CoA  (cytosol)
   Genes: PVU70008.1

15. (3S)-3-hydroxyacyl-CoA hydro-lyase, EC 4.2.1.17
   H2O + 5-Carboxy-2-pentenoyl-CoA <-> H+ + (3S)-3-Hydroxyadipyl-CoA  (cytosol)
   Genes: PVU70008.1

16. (3S)-3-Hydroxyacyl-CoA hydro-lyase, EC 4.2.1.17
   (S)-3-Hydroxyacyl-CoA <-> H2O + trans-2-Enoyl-CoA  (cytosol)
   Genes: PVU70008.1

17. (3R)-3-Hydroxyacyl-CoA hydro-lyase, EC 4.2.1.17
   (R)-3-Hydroxyacyl-CoA <-> H2O + cis-2,3-Dehydroacyl-CoA  (cytosol)
   Genes: PVU70008.1

18. rxn07679, EC 4.2.1.17
   3-Hydroxy-OPC8-CoA <-> H2O + trans-2-Enoyl-OPC8-CoA  (cytosol)
   Genes: PVU70008.1

19. rxn07683, EC 4.2.1.17
   3-Hydroxy-OPC6-CoA <-> H2O + trans-2-Enoyl-OPC6-CoA  (cytosol)
   Genes: PVU70008.1

20. rxn07687, EC 4.2.1.17
   3-Hydroxy-OPC4-CoA <-> H2O + trans-2-Enoyl-OPC4-CoA  (cytosol)
   Genes: PVU70008.1

21. 3-hydroxy-5-methylhex-4-enoyl-CoA hydro-lyase, EC 4.2.1.17
   H2O + (2E)-5-Methylhexa-2,4-dienoyl-CoA <-> 3-Hydroxy-5-methylhex-4-enoyl-CoA  (cytosol)
   Genes: PVU70008.1

22. 3-hydroxyacyl-CoA dehydratase (3-hydroxyoctadecanoyl-CoA), EC 4.2.1.17
   (S)-3-Hydroxyoctadecanoyl-CoA <-> H2O + (2E)-Octadecenoyl-CoA  (cytosol)
   Genes: PVU70008.1

23. Enoyl-CoA hydratase, EC 4.2.1.17
   H2O + H+ + Methacrylyl-CoA <-> 3-Hydroxyisobutyryl-CoA  (cytosol)
   Genes: PVU70008.1

24. 3-Hydroxy-2-methylpropanoate:NAD+ oxidoreductase, EC 1.1.1.31
   NAD + (2R)-3-hydroxy-2-methylpropanoate <-> H+ + NADH + (2S)-2-methyl-3-oxopropanoate  (cytosol)
   Genes: PVU69174.1 or PVU70017.1

Subsystem: valproate beta-oxidation